# Microbial metabolism in diverse environments - Streptococcus thermophilus LMG 18311
KEGG pathway stl01120
Organism: Streptococcus thermophilus LMG 18311 (Prokaryotes > Bacteria > Bacilli > Streptococcus)
Projected from a reference pathway through KEGG orthologs, so not all of it need apply to this organism.
Class: Pathway map

## Phosphate acetyltransferase-acetate kinase pathway, acetyl-CoA => acetate (module M00579, complete in this genome)
(1) Acetyl-CoA <=> Acetyl phosphate. Acetyl-CoA + Orthophosphate <=> CoA + Acetyl phosphate (R00230, EC 2.3.1.8). Catalysed by phosphate acetyltransferase: pta (stu1455).
(2) Acetyl phosphate <=> Acetate. ATP + Acetate <=> ADP + Acetyl phosphate (R00315, EC 2.7.2.1). Catalysed by acetate kinase: ackA (stu1857).

## Reductive pentose phosphate cycle (Calvin cycle) (module M00165, partly present)
(1) CO2 + D-Ribulose 1,5-bisphosphate <=> 3-Phospho-D-glycerate. Reaction R00024. No gene is listed for this step.
(2) 3-Phospho-D-glycerate <=> 3-Phospho-D-glyceroyl phosphate. ATP + 3-Phospho-D-glycerate <=> ADP + 3-Phospho-D-glyceroyl phosphate (R01512, EC 2.7.2.3). Catalysed by phosphoglycerate kinase: pgk (stu1782).
(3) 3-Phospho-D-glyceroyl phosphate <=> D-Glyceraldehyde 3-phosphate. D-Glyceraldehyde 3-phosphate + Orthophosphate + NAD+ <=> 3-Phospho-D-glyceroyl phosphate + NADH + H+ (R01061, EC 1.2.1.12). Catalysed by glyceraldehyde 3-phosphate dehydrogenase (phosphorylating): gapA1 (stu1788).
(4) D-Glyceraldehyde 3-phosphate <=> Glycerone phosphate (R01015, EC 5.3.1.1). Catalysed by triosephosphate isomerase (TIM): tpi (stu0488).
(5) D-Glyceraldehyde 3-phosphate + Glycerone phosphate <=> D-Fructose 1,6-bisphosphate. D-Fructose 1,6-bisphosphate <=> Glycerone phosphate + D-Glyceraldehyde 3-phosphate (R01068, EC 4.1.2.13). Catalysed by fructose-bisphosphate aldolase, class II: fba (stu1899).
(6) D-Fructose 1,6-bisphosphate <=> D-Fructose 6-phosphate. Reaction R00762. No gene is listed for this step.
(7) D-Fructose 6-phosphate + D-Glyceraldehyde 3-phosphate <=> D-Erythrose 4-phosphate + D-Xylulose 5-phosphate (R01067, EC 2.2.1.1). Catalysed by transketolase: tkt (stu0312).
(8) D-Erythrose 4-phosphate + Glycerone phosphate <=> Sedoheptulose 1,7-bisphosphate. Sedoheptulose 1,7-bisphosphate <=> Glycerone phosphate + D-Erythrose 4-phosphate (R01829, EC 4.1.2.13). Catalysed by fructose-bisphosphate aldolase, class II: fba.
(9) From the product of step 7: D-Erythrose 4-phosphate + D-Fructose 6-phosphate <=> Sedoheptulose 7-phosphate + D-Glyceraldehyde 3-phosphate. Reaction R08575. No gene is listed for this step.
(10) From the product of step 8: Sedoheptulose 1,7-bisphosphate <=> Sedoheptulose 7-phosphate. Reaction R01845. No gene is listed for this step.
(11) Sedoheptulose 7-phosphate + D-Glyceraldehyde 3-phosphate <=> D-Ribose 5-phosphate + D-Xylulose 5-phosphate (R01641, EC 2.2.1.1). Catalysed by transketolase: tkt.
(12) D-Ribose 5-phosphate <=> D-Ribulose 5-phosphate (R01056, EC 5.3.1.6). Catalysed by ribose 5-phosphate isomerase A: rpiA (stu1121).
(13) From the product of step 11: D-Xylulose 5-phosphate <=> D-Ribulose 5-phosphate. D-Ribulose 5-phosphate <=> D-Xylulose 5-phosphate (R01529, EC 5.1.3.1). Catalysed by ribulose-phosphate 3-epimerase: rpe (stu1797).
(14) D-Ribulose 5-phosphate <=> D-Ribulose 1,5-bisphosphate. Reaction R01523. No gene is listed for this step.

## Pentose phosphate pathway (Pentose phosphate cycle) (module M00004, partly present)
(1) beta-D-Glucose 6-phosphate <=> D-Glucono-1,5-lactone 6-phosphate. Reaction R02736 or R10907. No gene is listed for this step.
(2) D-Glucono-1,5-lactone 6-phosphate <=> 6-Phospho-D-gluconate. Reaction R02035. No gene is listed for this step.
(3) 6-Phospho-D-gluconate <=> D-Ribulose 5-phosphate. Reaction R01528 or R10221. No gene is listed for this step.
(4) D-Ribulose 5-phosphate <=> D-Xylulose 5-phosphate. Reaction R01529 (rpe), as in step 13 of module M00165.
(5) From the product of step 3: D-Ribulose 5-phosphate <=> D-Ribose 5-phosphate. Reaction R01056 (rpiA), as in step 12 of module M00165.
(6) D-Ribose 5-phosphate + D-Xylulose 5-phosphate <=> Sedoheptulose 7-phosphate + D-Glyceraldehyde 3-phosphate. Reaction R01641 (tkt), as in step 11 of module M00165.
(7) Sedoheptulose 7-phosphate + D-Glyceraldehyde 3-phosphate <=> D-Erythrose 4-phosphate + D-Fructose 6-phosphate. Reaction R08575. No gene is listed for this step.
(8) D-Erythrose 4-phosphate + D-Xylulose 5-phosphate <=> D-Fructose 6-phosphate + D-Glyceraldehyde 3-phosphate. Reaction R01067 (tkt), as in step 7 of module M00165.
(9) D-Fructose 6-phosphate <=> alpha-D-Glucose 6-phosphate. alpha-D-Glucose 6-phosphate <=> D-Fructose 6-phosphate (R13199, EC 5.3.1.9). Catalysed by glucose-6-phosphate isomerase: pgi (stu0194).
(10) alpha-D-Glucose 6-phosphate <=> beta-D-Glucose 6-phosphate (R02739, EC 5.3.1.9). Catalysed by glucose-6-phosphate isomerase: pgi.

## Further reactions
- Acetyl-CoA <=> Malonyl-CoA. ATP + Acetyl-CoA + HCO3- <=> ADP + Orthophosphate + Malonyl-CoA (R00742, EC 6.4.1.2). Catalysed by acetyl-CoA carboxylase, biotin carboxylase subunit: accC (stu0391); acetyl-CoA carboxylase carboxyl transferase subunit alpha: accA (stu0393); acetyl-CoA carboxylase carboxyl transferase subunit beta: accD (stu0392); acetyl-CoA carboxylase biotin carboxyl carrier protein: accB (stu0389).
- Catechol <=> 2-Hydroxymuconate semialdehyde. Catechol + Oxygen <=> 2-Hydroxymuconate semialdehyde (R00816, EC 1.13.11.2). Catalysed by catechol 2,3-dioxygenase: stu1365.
- 2-Hydroxymuconate <=> gamma-Oxalocrotonate (R03966, EC 5.3.2.6). Catalysed by 4-oxalocrotonate tautomerase: xylH (stu1128).
- Acetaldehyde <=> Acetyl-CoA. Acetaldehyde + CoA + NAD+ <=> Acetyl-CoA + NADH + H+ (R00228, EC 1.2.1.10). Catalysed by acetaldehyde dehydrogenase / alcohol dehydrogenase: stu1881, stu1882, stu1884.
- 4-Methylcatechol <=> 2-Hydroxy-5-methyl-cis,cis-muconic semialdehyde. 4-Methylcatechol + Oxygen <=> 2-Hydroxy-5-methyl-cis,cis-muconic semialdehyde (R05295, EC 1.13.11.2). Catalysed by catechol 2,3-dioxygenase: stu1365.
- 2-Hydroxy-5-methyl-cis,cis-muconate <=> 2-Oxo-5-methyl-cis-muconate (R05389, EC 5.3.2.6). Catalysed by 4-oxalocrotonate tautomerase: xylH.
- Phosphoenolpyruvate <=> Oxaloacetate. Orthophosphate + Oxaloacetate <=> H2O + Phosphoenolpyruvate + CO2 (R00345, EC 4.1.1.31). Catalysed by phosphoenolpyruvate carboxylase: ppc (stu0718).
- 2-Oxoglutarate <=> Isocitrate. Isocitrate + NADP+ <=> 2-Oxoglutarate + CO2 + NADPH + H+ (R00267, EC 1.1.1.42). Catalysed by isocitrate dehydrogenase: icd (stu1266).
- Isocitrate <=> cis-Aconitate. Isocitrate <=> cis-Aconitate + H2O (R01900, EC 4.2.1.3). Catalysed by aconitate hydratase A / 2-methylisocitrate dehydratase: citB (stu1268).
- cis-Aconitate <=> Citrate. Citrate <=> cis-Aconitate + H2O (R01325, EC 4.2.1.3). Catalysed by aconitate hydratase A / 2-methylisocitrate dehydratase: citB.
- Oxaloacetate + Acetyl-CoA <=> Citrate. Citrate + CoA <=> Acetyl-CoA + H2O + Oxaloacetate (R00351, EC 2.3.3.5). Catalysed by 2-methylcitrate synthase: gltA (stu1267).
- Isocitrate <=> Oxalosuccinate. Isocitrate + NADP+ <=> Oxalosuccinate + NADPH + H+ (R01899, EC 1.1.1.42). Catalysed by isocitrate dehydrogenase: icd.
- Oxalosuccinate <=> 2-Oxoglutarate. Oxalosuccinate <=> 2-Oxoglutarate + CO2 (R00268, EC 1.1.1.42). Catalysed by isocitrate dehydrogenase: icd.
- 2-Oxoglutarate <=> L-Glutamate. L-Glutamate + NADP+ + H2O <=> 2-Oxoglutarate + Ammonia + NADPH + H+ (R00248, EC 1.4.1.4). Catalysed by glutamate dehydrogenase (NADP+): gdhA (stu0430).
- Glycine <=> L-Serine. 5,10-Methylenetetrahydrofolate + Glycine + H2O <=> Tetrahydrofolate + L-Serine (R00945, EC 2.1.2.1). Catalysed by glycine hydroxymethyltransferase: glyA (stu0755).
- D-Glycerate <=> 2-Phospho-D-glycerate. D-Glycerate + ATP <=> 2-Phospho-D-glycerate + ADP (R08572, EC 2.7.1.165). Catalysed by glycerate 2-kinase: grk (stu0633).
- 2-Phospho-D-glycerate <=> Phosphoenolpyruvate. 2-Phospho-D-glycerate <=> Phosphoenolpyruvate + H2O (R00658, EC 4.2.1.11). Catalysed by enolase 1/2/3: eno (stu0635).
- Formate + Tetrahydrofolate <=> 10-Formyltetrahydrofolate. Tetrahydrofolate + Formate + ATP <=> ADP + Orthophosphate + 10-Formyltetrahydrofolate (R00943, EC 6.3.4.3). Catalysed by formate--tetrahydrofolate ligase: fhs (stu0791).
- 10-Formyltetrahydrofolate <=> 5,10-Methenyltetrahydrofolate. 5,10-Methenyltetrahydrofolate + H2O <=> 10-Formyltetrahydrofolate + H+ (R01655, EC 3.5.4.9). Catalysed by methylenetetrahydrofolate dehydrogenase (NADP+) / methenyltetrahydrofolate cyclohydrolase: folD (stu0611).
- 5,10-Methenyltetrahydrofolate <=> 5,10-Methylenetetrahydrofolate. 5,10-Methylenetetrahydrofolate + NADP+ <=> 5,10-Methenyltetrahydrofolate + NADPH (R01220, EC 1.5.1.5). Catalysed by methylenetetrahydrofolate dehydrogenase (NADP+) / methenyltetrahydrofolate cyclohydrolase: folD.
- 5,10-Methylenetetrahydrofolate <=> 5-Methyltetrahydrofolate. 5-Methyltetrahydrofolate + NAD+ <=> 5,10-Methylenetetrahydrofolate + NADH + H+ (R07168, EC 1.5.1.54). Catalysed by methylenetetrahydrofolate reductase (NADH): metF (stu0786).
- L-Aspartate <=> 4-Phospho-L-aspartate. ATP + L-Aspartate <=> ADP + 4-Phospho-L-aspartate (R00480, EC 2.7.2.4). Catalysed by aspartate kinase: lysC (stu0378).
- 4-Phospho-L-aspartate <=> L-Aspartate 4-semialdehyde. L-Aspartate 4-semialdehyde + Orthophosphate + NADP+ <=> 4-Phospho-L-aspartate + NADPH + H+ (R02291, EC 1.2.1.11). Catalysed by aspartate-semialdehyde dehydrogenase: asd (stu1298).
- D-Fructose 6-phosphate <=> D-Fructose 1,6-bisphosphate. ATP + D-Fructose 6-phosphate <=> ADP + D-Fructose 1,6-bisphosphate (R00756, EC 2.7.1.11). Catalysed by 6-phosphofructokinase 1: pfk (stu1197).
- (Z)-But-2-ene-1,2,3-tricarboxylate <=> (2S,3R)-3-Hydroxybutane-1,2,3-tricarboxylate. (2S,3R)-3-Hydroxybutane-1,2,3-tricarboxylate <=> (Z)-But-2-ene-1,2,3-tricarboxylate + H2O (R04425, EC 4.2.1.99). Catalysed by aconitate hydratase A / 2-methylisocitrate dehydratase: citB.
- Pyruvate <=> Phosphoenolpyruvate. ATP + Pyruvate <=> ADP + Phosphoenolpyruvate (R00200, EC 2.7.1.40). Catalysed by pyruvate kinase: pyk (stu1196).
- Pyruvate <=> Acetyl-CoA. Pyruvate + CoA + NAD+ <=> Acetyl-CoA + CO2 + NADH + H+ (R00209, EC 1.2.1.104). Catalysed by pyruvate dehydrogenase E1 component subunit alpha: acoA (stu1051); pyruvate dehydrogenase E1 component subunit beta: acoB (stu1050); dihydrolipoyl dehydrogenase: acoL (stu1048); pyruvate dehydrogenase E2 component (dihydrolipoyllysine-residue acetyltransferase): acoC (stu1049).
- Pyruvate <=> Acetyl-CoA. Acetyl-CoA + Formate <=> CoA + Pyruvate (R00212, EC 2.3.1.54). Catalysed by formate C-acetyltransferase: pfl (stu1657).
- 2-Oxoglutarate <=> Succinyl-CoA. 2-Oxoglutarate + CoA + NAD+ <=> Succinyl-CoA + CO2 + NADH + H+ (R08549, EC 1.2.1.105). Catalysed by dihydrolipoyl dehydrogenase: acoL.
- 3-Phospho-D-glycerate <=> 3-Phosphonooxypyruvate. 3-Phospho-D-glycerate + NAD+ <=> 3-Phosphonooxypyruvate + NADH + H+ (R01513, EC 1.1.1.95). Catalysed by D-3-phosphoglycerate dehydrogenase / 2-oxoglutarate reductase: serA (stu1527).
- D-Glyceraldehyde 3-phosphate <=> 3-Phospho-D-glycerate. D-Glyceraldehyde 3-phosphate + NADP+ + H2O <=> 3-Phospho-D-glycerate + NADPH + H+ (R01058, EC 1.2.1.9). Catalysed by glyceraldehyde-3-phosphate dehydrogenase (NADP+): gapN (stu1263).
- D-Ribose 5-phosphate <=> 5-Phospho-alpha-D-ribose 1-diphosphate. ATP + D-Ribose 5-phosphate <=> AMP + 5-Phospho-alpha-D-ribose 1-diphosphate (R01049, EC 2.7.6.1). Catalysed by ribose-phosphate pyrophosphokinase: prsA1 (stu0023), prsA2 (stu1460).
- L-Serine <=> O-Acetyl-L-serine. L-Serine + Acetyl-CoA <=> O-Acetyl-L-serine + CoA (R00586, EC 2.3.1.30). Catalysed by serine O-acetyltransferase: cysE1 (stu0083), cysE2 (stu0848), eps4 (stu1103).
- Hydrogen sulfide + O-Acetyl-L-serine <=> Acetate + L-Cysteine. O-Acetyl-L-serine + Hydrogen sulfide <=> L-Cysteine + Acetate (R00897, EC 2.5.1.47). Catalysed by cysteine synthase: cysM1 (stu0366), cysM2 (stu0846).
- L-Serine <=> 5,10-Methylenetetrahydromethanopterin. L-Serine + 5,6,7,8-Tetrahydromethanopterin <=> 5,10-Methylenetetrahydromethanopterin + Glycine + H2O (R09099, EC 2.1.2.1). Catalysed by glycine hydroxymethyltransferase: glyA.
- 2-Phospho-D-glycerate <=> 3-Phospho-D-glycerate (R01518, EC 5.4.2.11). Catalysed by 2,3-bisphosphoglycerate-dependent phosphoglycerate mutase: gpmA (stu1204).
- alpha-D-Glucose 6-phosphate <=> beta-D-Fructose 6-phosphate (R02740, EC 5.3.1.9). Catalysed by glucose-6-phosphate isomerase: pgi.
- 2,3-Dihydroxytoluene <=> 2-Hydroxy-6-keto-2,4-heptadienoate. 2,3-Dihydroxytoluene + Oxygen <=> 2-Hydroxy-6-keto-2,4-heptadienoate (R04089, EC 1.13.11.2). Catalysed by catechol 2,3-dioxygenase: stu1365.
- L-Aspartate 4-semialdehyde <=> (2S,4S)-4-Hydroxy-2,3,4,5-tetrahydrodipicolinate. L-Aspartate 4-semialdehyde + Pyruvate <=> (2S,4S)-4-Hydroxy-2,3,4,5-tetrahydrodipicolinate + H2O (R10147, EC 4.3.3.7). Catalysed by 4-hydroxy-tetrahydrodipicolinate synthase: dapA (stu1297).
- Urea <=> HCO3- + Ammonia. Urea + 2 H2O <=> HCO3- + 2 Ammonia (R13420, EC 3.5.1.5). Catalysed by urease subunit alpha: ureC (stu0283); urease subunit beta: ureB (stu0282); urease subunit gamma: ureA (stu0281).
- Ammonia <=> L-Glutamine. ATP + L-Glutamate + Ammonia <=> ADP + Orthophosphate + L-Glutamine (R00253, EC 6.3.1.2). Catalysed by glutamine synthetase: gnlA (stu1776).
- 3'-Phosphoadenylyl sulfate <=> Adenylyl sulfate. 3'-Phosphoadenylyl sulfate + H2O <=> Adenylyl sulfate + Orthophosphate (R00508, EC 3.1.3.7). Catalysed by bifunctional oligoribonuclease and PAP phosphatase NrnA: stu0748.
- O-Succinyl-L-homoserine + Hydrogen sulfide <=> L-Homocysteine + Succinate (R01288, EC 2.5.1.48). Catalysed by cystathionine gamma-synthase: metB1 (stu0352).
- Thiosulfate <=> Sulfite. Thiosulfate + Cyanide ion <=> Sulfite + Thiocyanate (R01931, EC 2.8.1.1). Catalysed by thiosulfate sulfurtransferase: stu0907.
- D-Glucose 1-phosphate <=> UDP-glucose. UTP + D-Glucose 1-phosphate <=> Diphosphate + UDP-glucose (R00289, EC 2.7.7.9). Catalysed by UTP--glucose-1-phosphate uridylyltransferase: galU (stu1833).
- O-Phospho-L-serine <=> L-Serine. O-Phospho-L-serine + H2O <=> L-Serine + Orthophosphate (R00582, EC 3.1.3.3). Catalysed by phosphoserine phosphatase: serB (stu1519).
- Ethanol <=> Acetaldehyde. Ethanol + NAD+ <=> Acetaldehyde + NADH + H+ (R00754, EC 1.1.1.1). Catalysed by alcohol dehydrogenase: stu0882; acetaldehyde dehydrogenase / alcohol dehydrogenase: stu1881, stu1882, stu1884.
- D-Fructose 1-phosphate <=> Glycerone phosphate. D-Fructose 1-phosphate <=> Glycerone phosphate + D-Glyceraldehyde (R02568, EC 4.1.2.13). Catalysed by fructose-bisphosphate aldolase, class II: fba.
- alpha-D-Glucose <=> beta-D-Glucose (R01602, EC 5.1.3.3). Catalysed by aldose 1-epimerase: galM (stu1399).
- beta-D-Glucose <=> beta-D-Glucose 6-phosphate. ATP + beta-D-Glucose <=> ADP + beta-D-Glucose 6-phosphate (R01600, EC 2.7.1.2). Catalysed by glucokinase: glcK (stu0728).
- alpha-D-Glucose <=> alpha-D-Glucose 6-phosphate. ATP + alpha-D-Glucose <=> ADP + alpha-D-Glucose 6-phosphate (R01786, EC 2.7.1.2). Catalysed by glucokinase: glcK.
- D-Glucose 1-phosphate <=> alpha-D-Glucose 6-phosphate (R00959, EC 5.4.2.2). Catalysed by phosphoglucomutase: pgmA (stu0787).
- Butanal <=> Butanoyl-CoA. Butanal + CoA + NAD+ <=> Butanoyl-CoA + NADH + H+ (R01172, EC 1.2.1.10). Catalysed by acetaldehyde dehydrogenase / alcohol dehydrogenase: stu1881, stu1882, stu1884.
- Benzoyl phosphate <=> Benzoate. Benzoyl phosphate + H2O <=> Benzoate + Orthophosphate (R01421, EC 3.6.1.7). Catalysed by acylphosphatase: acyP (stu0246).
- L-Homoserine <=> O-Phospho-L-homoserine. ATP + L-Homoserine <=> ADP + O-Phospho-L-homoserine (R01771, EC 2.7.1.39). Catalysed by homoserine kinase: thrB (stu0470).
- O-Phospho-L-homoserine <=> L-Threonine. O-Phospho-L-homoserine + H2O <=> L-Threonine + Orthophosphate (R01466, EC 4.2.3.1). Catalysed by threonine synthase: thrC (stu1878).
- L-Homoserine <=> L-Aspartate 4-semialdehyde. L-Homoserine + NAD+ <=> L-Aspartate 4-semialdehyde + NADH + H+ (R01773, EC 1.1.1.3). Catalysed by homoserine dehydrogenase: hom (stu0469).
- L-Homoserine <=> L-Aspartate 4-semialdehyde. L-Homoserine + NADP+ <=> L-Aspartate 4-semialdehyde + NADPH + H+ (R01775, EC 1.1.1.3). Catalysed by homoserine dehydrogenase: hom.
- L-Homoserine <=> O-Succinyl-L-homoserine. Succinyl-CoA + L-Homoserine <=> CoA + O-Succinyl-L-homoserine (R01777, EC 2.3.1.46). Catalysed by homoserine O-succinyltransferase/O-acetyltransferase: metA (stu1222).
- (S)-Lactate <=> Pyruvate. (S)-Lactate + NAD+ <=> Pyruvate + NADH + H+ (R00703, EC 1.1.1.27). Catalysed by L-lactate dehydrogenase: hdhL (stu0644), ldh (stu1280).
- meso-2,6-Diaminoheptanedioate <=> L-Lysine. meso-2,6-Diaminoheptanedioate <=> L-Lysine + CO2 (R00451, EC 4.1.1.20). Catalysed by diaminopimelate decarboxylase: lysA (stu0252).
- O-Phospho-L-serine <=> 3-Phosphonooxypyruvate. O-Phospho-L-serine + 2-Oxoglutarate <=> 3-Phosphonooxypyruvate + L-Glutamate (R04173, EC 2.6.1.52). Catalysed by phosphoserine aminotransferase: serC (stu1529).
- 2,3,4,5-Tetrahydrodipicolinate <=> (2S,4S)-4-Hydroxy-2,3,4,5-tetrahydrodipicolinate. 2,3,4,5-Tetrahydrodipicolinate + NAD+ + H2O <=> (2S,4S)-4-Hydroxy-2,3,4,5-tetrahydrodipicolinate + NADH + H+ (R04198, EC 1.17.1.8). Catalysed by 4-hydroxy-tetrahydrodipicolinate reductase: dapB (stu0424).
- 2,3,4,5-Tetrahydrodipicolinate <=> (2S,4S)-4-Hydroxy-2,3,4,5-tetrahydrodipicolinate. 2,3,4,5-Tetrahydrodipicolinate + NADP+ + H2O <=> (2S,4S)-4-Hydroxy-2,3,4,5-tetrahydrodipicolinate + NADPH + H+ (R04199, EC 1.17.1.8). Catalysed by 4-hydroxy-tetrahydrodipicolinate reductase: dapB.
- 2,3,4,5-Tetrahydrodipicolinate <=> N-Succinyl-2-L-amino-6-oxoheptanedioate. Succinyl-CoA + 2,3,4,5-Tetrahydrodipicolinate + H2O <=> CoA + N-Succinyl-2-L-amino-6-oxoheptanedioate (R04365, EC 2.3.1.117). Catalysed by 2,3,4,5-tetrahydropyridine-2,6-dicarboxylate N-succinyltransferase: dapD (stu1839).
- N-Succinyl-LL-2,6-diaminoheptanedioate <=> N-Succinyl-2-L-amino-6-oxoheptanedioate. N-Succinyl-LL-2,6-diaminoheptanedioate + 2-Oxoglutarate <=> N-Succinyl-2-L-amino-6-oxoheptanedioate + L-Glutamate (R04475, EC 2.6.1.17). Catalysed by acetylornithine/N-succinyldiaminopimelate aminotransferase: argD (stu0467).
- 3-Sulfocatechol <=> 2-Hydroxymuconate. 3-Sulfocatechol + Oxygen + H2O <=> 2-Hydroxymuconate + Sulfite (R07795, EC 1.13.11.2). Catalysed by catechol 2,3-dioxygenase: stu1365.
- trans-3-Chloro-2-propene-1-ol <=> trans-3-Chloroallyl aldehyde. trans-3-Chloro-2-propene-1-ol + NAD+ <=> trans-3-Chloroallyl aldehyde + NADH + H+ (R05233, EC 1.1.1.1). Catalysed by alcohol dehydrogenase: stu0882; acetaldehyde dehydrogenase / alcohol dehydrogenase: stu1881, stu1882, stu1884.
- cis-3-Chloro-2-propene-1-ol <=> cis-3-Chloroallyl aldehyde. cis-3-Chloro-2-propene-1-ol + NAD+ <=> cis-3-Chloroallyl aldehyde + NADH + H+ (R05234, EC 1.1.1.1). Catalysed by alcohol dehydrogenase: stu0882; acetaldehyde dehydrogenase / alcohol dehydrogenase: stu1881, stu1882, stu1884.
- 3-Vinylcatechol <=> 2-Hydroxy-6-oxoocta-2,4,7-trienoate. 3-Vinylcatechol + Oxygen <=> 2-Hydroxy-6-oxoocta-2,4,7-trienoate (R05404, EC 1.13.11.2). Catalysed by catechol 2,3-dioxygenase: stu1365.
- 4-Chlorocatechol <=> 5-Chloro-2-hydroxymuconic semialdehyde. 4-Chlorocatechol + Oxygen <=> 5-Chloro-2-hydroxymuconic semialdehyde (R05406, EC 1.13.11.2). Catalysed by catechol 2,3-dioxygenase: stu1365.
- 1-Hydroxymethylnaphthalene <=> 1-Naphthaldehyde. 1-Hydroxymethylnaphthalene + NAD+ <=> 1-Naphthaldehyde + NADH + H+ (R06917, EC 1.1.1.1). Catalysed by alcohol dehydrogenase: stu0882; acetaldehyde dehydrogenase / alcohol dehydrogenase: stu1881, stu1882, stu1884.
- (2-Naphthyl)methanol <=> 2-Naphthaldehyde. (2-Naphthyl)methanol + NAD+ <=> 2-Naphthaldehyde + NADH + H+ (R06927, EC 1.1.1.1). Catalysed by alcohol dehydrogenase: stu0882; acetaldehyde dehydrogenase / alcohol dehydrogenase: stu1881, stu1882, stu1884.

## Modules complete in this genome
- Phosphate acetyltransferase-acetate kinase pathway, acetyl-CoA => acetate (M00579)

## Related pathways
- Glycolysis / Gluconeogenesis; Citrate cycle (TCA cycle); Pentose phosphate pathway; Fructose and mannose metabolism; Purine metabolism; Glycine, serine and threonine metabolism; Lysine biosynthesis; Benzoate degradation; Inositol phosphate metabolism; Pyruvate metabolism; Xylene degradation; Chloroalkane and chloroalkene degradation; Naphthalene degradation; Glyoxylate and dicarboxylate metabolism; Methane metabolism; Vitamin B6 metabolism; Nicotinate and nicotinamide metabolism; Nitrogen metabolism; Sulfur metabolism
